AGORA2 Escherichia coli TW07945: Fructose and mannose metabolism
Organism: Escherichia coli TW07945
19 reactions and 22 genes.

reaction | equation | compartment | EC | gene rule | PMID
FBA2: D-Fructose 1-Phosphate D-Glyceraldehyde-3-Phosphate-Lyase | D-Fructose 1-phosphate ⇌ Dihydroxyacetone phosphate + D-Glyceraldehyde | cytosol | 4.1.2.13 | ECTW07945_RS07545 | -
FCLPA: L-fuculose 1-phosphate aldolase | L-Fuculose 1-phosphate ⇌ Dihydroxyacetone phosphate + (S)-lactaldehyde | cytosol | 4.1.2.17 | ECTW07945_RS08200 | -
RMPA: Rhamnulose-1-phosphate aldolase | L-Rhamnulose 1-phosphate ⇌ Dihydroxyacetone phosphate + (S)-lactaldehyde | cytosol | 4.1.2.19 | ECTW07945_RS02485 | -
FCI: L-fucose isomerase | L-fucose ⇌ L-fuculose | cytosol | 5.3.1.25 | ECTW07945_RS08190 | -
FCLK: L-fuculokinase | ATP + L-fuculose → ADP + L-Fuculose 1-phosphate + proton | cytosol | 2.7.1.51 | ECTW07945_RS08185 | -
HEX4: Hexokinase (D-Mannose:ATP) | ATP + D-Mannose → ADP + proton + D-Mannose 6-phosphate | cytosol | 2.7.1.1, 2.7.1.7 | - | -
MAN6PI: Mannose-6-Phosphate Isomerase | D-Mannose 6-phosphate ⇌ D-Fructose 6-phosphate | cytosol | 5.3.1.8 | ECTW07945_RS14770 or ECTW07945_RS12500 or ECTW07945_RS12410 | -
M1PD: mannitol-1-phosphate 5-dehydrogenase | D-Mannitol 1-phosphate + Nicotinamide adenine dinucleotide ⇌ D-Fructose 6-phosphate + proton + Nicotinamide adenine dinucleotide - reduced | cytosol | 1.1.1.17 | ECTW07945_RS04225 | -
SBTPD: sorbitol-6-phosphate dehydrogenase | Nicotinamide adenine dinucleotide + D-Sorbitol 6-phosphate ⇌ D-Fructose 6-phosphate + proton + Nicotinamide adenine dinucleotide - reduced | cytosol | 1.1.1.140 | ECTW07945_RS01885 or ECTW07945_RS08680 | -
PMANM: Phosphomannomutase | D-Mannose 1-phosphate ⇌ D-Mannose 6-phosphate | cytosol | 5.4.2.8 | ECTW07945_RS12505 or ECTW07945_RS12415 | -
MAN1PT2: Mannose-1-Phosphate Guanylyltransferase (GDP) | GDP + proton + D-Mannose 1-phosphate → GDP-alpha-D-mannose(2-) + hydrogenphosphate | cytosol | 2.7.7.22 | ECTW07945_RS12500 or ECTW07945_RS12410 | -
GMAND: GDP-D-Mannose Dehydratase | GDP-alpha-D-mannose(2-) → GDP-4-dehydro-6-deoxy-alpha-D-mannose(2-) + Water | cytosol | 4.2.1.47 | ECTW07945_RS12485 or ECTW07945_RS12390 | -
GFUCS: GDP-L-Fucose Synthase | GDP-4-dehydro-6-deoxy-alpha-D-mannose(2-) + proton + Nicotinamide adenine dinucleotide phosphate - reduced → GDP-L-fucose(2-) + Nicotinamide adenine dinucleotide phosphate | cytosol | 1.1.1.271 | ECTW07945_RS12395 or ECTW07945_RS12490 | -
MANA4: Alpha-galactosidase (EC 3.2.1.22) | Water + mannotriose (beta-1,4) ⇌ D-Galactose + Melibiose | cytosol | 3.2.1.22 | ECTW07945_RS01310 | -
RMI: L-rhamnose isomerase | L-Rhamnose ⇌ L-Rhamnulose | cytosol | 5.3.1.14 | ECTW07945_RS02480 | -
RMK: rhamnulokinase | ATP + L-Rhamnulose → ADP + proton + L-Rhamnulose 1-phosphate | cytosol | 2.7.1.5 | ECTW07945_RS02475 | -
SRBL1PR: L-sorbose 1-phosphate reductase | Nicotinamide adenine dinucleotide phosphate - reduced + L-Sorbose 1-phosphate ⇌ Nicotinamide adenine dinucleotide phosphate + D-Sorbitol 6-phosphate | cytosol | 1.1.1.- | ECTW07945_RS01910 | -
XYLI2: xylose isomerase | D-glucose ⇌ D-Fructose | cytosol | 5.3.1.5 | ECTW07945_RS04345 | -
HEX7: Hexokinase (D-Fructose:ATP) | ATP + D-Fructose → ADP + D-Fructose 6-phosphate + proton | cytosol | 2.7.1.1, 2.7.1.4 | - | -